AGORA2 Streptococcus mutans N3209: Drug metabolism
Organism: Streptococcus mutans N3209
4 reactions and 3 genes.

1. Chloramphenicol Microbiota nitroreduction
   Chloramphenicol + H+ + NADPH ⇌ H2O + NADP+ + Nitrosochloramphenicol  (cytosol)
   Genes: 857125.3.1539.peg or 857125.3.262.peg

2. Clonazepam Microbiota nitroreduction
   Clonazepam + 3 H+ + 3 NADPH ⇌ 7-Aminoclonazepam + 2 H2O + 3 NADP+  (cytosol)
   Genes: 857125.3.1539.peg or 857125.3.262.peg

3. Cytidine Deaminase (Gemcitabine)
   Gemcitabine + H2O + H+ → 2,2-Difluorodeoxyuridine + Ammonium  (cytosol)
   Genes: 857125.3.69.peg

4. Nitrazepam Microbiota nitroreduction
   3 H+ + 3 NADPH + Nitrazepam, Benzalin, Neozepam ⇌ 7-Amino Nitrozepam + 2 H2O + 3 NADP+  (cytosol)
   Genes: 857125.3.1539.peg or 857125.3.262.peg